Geraniol degradation in Escherichia coli
Subsystem of Escherichia_coli_str__K-12_substr__MG1655_SEED_model (Waschina/gapseqEval), a genome-scale metabolic model of Escherichia coli. It holds 5 reactions and 4 genes.
The model file names no subsystems; reactions are grouped by the subsystem or pathway that their identifiers have in BiGG, VMH, KEGG or MetaCyc, so a group may be only a fragment of its pathway.

- H2O + NAD + Geranial <-> NADH + 2 H+ + Geranic acid in the cytosol_0. rxn07875 (EC 1.2.1.-, 1.2.1.86), encoded by fig|511145.696.peg.302.
- 3-Hydroxy-3-(4-methylpent-3-en-1-yl)glutaryl-CoA <-> Acetate + 7-Methyl-3-oxo-6-octenoyl-CoA in the cytosol_0. 3 hydroxy 3 4 methylpent 3 en 1 ylglutaryl CoA acetate lyase 7 methyl 3 oxooct 6 enoyl CoA forming (EC 4.1.3.26, 4.1.3.4), encoded by fig|511145.696.peg.512.
- H2O + NAD + (R)-(+)-Citronellal <-> NADH + 2 H+ + Citronellate in the cytosol_0. rxn07876 (EC 1.2.1.-), encoded by fig|511145.696.peg.302.
- H2O + NAD + (S)-(-)-Citronellal <-> NADH + 2 H+ + Citronellate in the cytosol_0. rxn07885 (EC 1.2.1.-), encoded by fig|511145.696.peg.302.
- NAD + 3-Hydroxy-5-methylhex-4-enoyl-CoA <-> NADH + H+ + 5-Methyl-3-oxo-4-hexenoyl-CoA in the cytosol_0. 3-hydroxy-5-methylhex-4-enoyl-CoA:NAD+ oxidoreductase (EC 1.1.1.35), encoded by fig|511145.696.peg.1432 or fig|511145.696.peg.4525.